One subsystem of flattened_model_test (manuelgloeckler/ncmw), a genome-scale metabolic model of an organism or community that the file does not name: 30 reactions and 21 genes.

reaction | equation | compartment | EC | gene rule | PMID
L-threonine deaminase | L-Threonine_C4H9NO3 -> Ammonium_H3N + 2-Oxobutanoate_C4H6O3 | cytosol | 4.3.1.19 | FAEPRAA2165_00377 | -
2-aceto-2-hydroxybutanoate synthase | H+ + Pyruvate_C3H4O3 + 2-Oxobutanoate_C4H6O3 -> CO2_CO2 + (S)-2-Aceto-2-hydroxybutanoate_C6H10O4 | cytosol | 2.2.1.6 | FAEPRAA2165_00373 and FAEPRAA2165_00374 | -
ketol-acid reductoisomerase (2-Acetolactate) | H+ + NADPH_C21H30N7O17P3 + (S)-2-Aceto-2-hydroxybutanoate_C6H10O4 <-> NADP+_C21H28N7O17P3 + (R)-2,3-Dihydroxy-3-methylpentanoate_C6H12O4 | cytosol | 1.1.1.86 | FAEPRAA2165_00372 | -
ketol-acid reductoisomerase (2,3-dihydroxy-3-methylbutanoate) | NADP+_C21H28N7O17P3 + (R)-2,3-Dihydroxy-3-methylbutanoate_C5H10O4 <-> H+ + NADPH_C21H30N7O17P3 + (S)-2-Acetolactate_C5H8O4 | cytosol | 1.1.1.86 | FAEPRAA2165_00372 | -
Dihydroxy-acid dehydratase (2,3-dihydroxy-3-methylpentanoate) | (R)-2,3-Dihydroxy-3-methylpentanoate_C6H12O4 -> H2O_H2O + (S)-3-Methyl-2-oxopentanoate_C6H10O3 | cytosol | 4.2.1.9 | FAEPRAA2165_00371 | -
isoleucine transaminase | L-Isoleucine_C6H13NO2 + 2-Oxoglutarate_C5H6O5 <-> L-Glutamate_C5H9NO4 + (S)-3-Methyl-2-oxopentanoate_C6H10O3 | cytosol | 2.6.1.42 | FAEPRAA2165_00183 | -
leucine transaminase (irreversible) | L-Glutamate_C5H9NO4 + 4-Methyl-2-oxopentanoate_C6H10O3 -> L-Leucine_C6H13NO2 + 2-Oxoglutarate_C5H6O5 | cytosol | 2.6.1.42 | FAEPRAA2165_00183 | -
valine transaminase | L-Valine_C5H11NO2 + 2-Oxoglutarate_C5H6O5 <-> L-Glutamate_C5H9NO4 + 3-Methyl-2-oxobutanoate_C5H8O3 | cytosol | 2.6.1.42 | FAEPRAA2165_00183 | -
2-isopropylmalate synthase | H2O_H2O + Acetyl-CoA_C23H38N7O17P3S + 3-Methyl-2-oxobutanoate_C5H8O3 -> H+ + Coenzyme A_C21H36N7O16P3S + 3-Carboxy-3-hydroxy-4-methylpentanoate_C7H12O5 | cytosol | 2.3.3.13 | FAEPRAA2165_01131 | -
2-isopropylmalate hydratase | H2O_H2O + 2-Isopropylmaleate_C7H10O4 <-> 3-Carboxy-3-hydroxy-4-methylpentanoate_C7H12O5 | cytosol | 4.2.1.33 | FAEPRAA2165_01128 and FAEPRAA2165_01130 | -
3-isopropylmalate dehydratase | 3-Carboxy-2-hydroxy-4-methylpentanoate_C7H12O5 <-> H2O_H2O + 2-Isopropylmaleate_C7H10O4 | cytosol | 4.2.1.33 | FAEPRAA2165_01128 and FAEPRAA2165_01130 | -
dihydroxy-acid dehydratase (2,3-dihydroxy-3-methylbutanoate) | (R)-2,3-Dihydroxy-3-methylbutanoate_C5H10O4 -> H2O_H2O + 3-Methyl-2-oxobutanoate_C5H8O3 | cytosol | 4.2.1.9 | FAEPRAA2165_00371 | -
3-isopropylmalate dehydrogenase | NAD+_C21H27N7O14P2 + 3-Carboxy-2-hydroxy-4-methylpentanoate_C7H12O5 -> H+ + NADH_C21H29N7O14P2 + 3-Carboxy-4-methyl-2-oxopentanoate_C7H10O5 | cytosol | 1.1.1.85 | FAEPRAA2165_01127 | -
2-Oxo-4-methyl-3-carboxypentanoate decarboxylation | H+ + 3-Carboxy-4-methyl-2-oxopentanoate_C7H10O5 -> CO2_CO2 + 4-Methyl-2-oxopentanoate_C6H10O3 | cytosol | - | FAEPRAA2165_01127 | -
acetolactate synthase | H+ + 2 Pyruvate_C3H4O3 -> CO2_CO2 + (S)-2-Acetolactate_C5H8O4 | cytosol | 2.2.1.6 | FAEPRAA2165_00373 and FAEPRAA2165_00374 | -
L-threonine deaminase | L-Threonine_C4H9NO3 -> Ammonium_H3N + 2-Oxobutanoate_C4H6O3 | cytosol | 4.3.1.19 | BIFADO_01428 | -
2-aceto-2-hydroxybutanoate synthase | H+ + Pyruvate_C3H4O3 + 2-Oxobutanoate_C4H6O3 -> CO2_CO2 + (S)-2-Aceto-2-hydroxybutanoate_C6H10O4 | cytosol | 2.2.1.6 | BIFADO_00443 and BIFADO_00444 | -
ketol-acid reductoisomerase (2-Acetolactate) | H+ + NADPH_C21H30N7O17P3 + (S)-2-Aceto-2-hydroxybutanoate_C6H10O4 <-> NADP+_C21H28N7O17P3 + (R)-2,3-Dihydroxy-3-methylpentanoate_C6H12O4 | cytosol | 1.1.1.86 | BIFADO_00253 and BIFADO_00254 | -
ketol-acid reductoisomerase (2,3-dihydroxy-3-methylbutanoate) | NADP+_C21H28N7O17P3 + (R)-2,3-Dihydroxy-3-methylbutanoate_C5H10O4 <-> H+ + NADPH_C21H30N7O17P3 + (S)-2-Acetolactate_C5H8O4 | cytosol | 1.1.1.86 | BIFADO_00253 and BIFADO_00254 | -
Dihydroxy-acid dehydratase (2,3-dihydroxy-3-methylpentanoate) | (R)-2,3-Dihydroxy-3-methylpentanoate_C6H12O4 -> H2O_H2O + (S)-3-Methyl-2-oxopentanoate_C6H10O3 | cytosol | 4.2.1.9 | BIFADO_00853 | -
isoleucine transaminase | L-Isoleucine_C6H13NO2 + 2-Oxoglutarate_C5H6O5 <-> L-Glutamate_C5H9NO4 + (S)-3-Methyl-2-oxopentanoate_C6H10O3 | cytosol | 2.6.1.42 | BIFADO_01265 | -
leucine transaminase (irreversible) | L-Glutamate_C5H9NO4 + 4-Methyl-2-oxopentanoate_C6H10O3 -> L-Leucine_C6H13NO2 + 2-Oxoglutarate_C5H6O5 | cytosol | 2.6.1.42 | BIFADO_01265 | -
valine transaminase | L-Valine_C5H11NO2 + 2-Oxoglutarate_C5H6O5 <-> L-Glutamate_C5H9NO4 + 3-Methyl-2-oxobutanoate_C5H8O3 | cytosol | 2.6.1.42 | BIFADO_01265 | -
2-isopropylmalate synthase | H2O_H2O + Acetyl-CoA_C23H38N7O17P3S + 3-Methyl-2-oxobutanoate_C5H8O3 -> H+ + Coenzyme A_C21H36N7O16P3S + 3-Carboxy-3-hydroxy-4-methylpentanoate_C7H12O5 | cytosol | 2.3.3.13 | BIFADO_00347 | -
2-isopropylmalate hydratase | H2O_H2O + 2-Isopropylmaleate_C7H10O4 <-> 3-Carboxy-3-hydroxy-4-methylpentanoate_C7H12O5 | cytosol | 4.2.1.33 | BIFADO_00388 and BIFADO_00389 | -
3-isopropylmalate dehydratase | 3-Carboxy-2-hydroxy-4-methylpentanoate_C7H12O5 <-> H2O_H2O + 2-Isopropylmaleate_C7H10O4 | cytosol | 4.2.1.33 | BIFADO_00388 and BIFADO_00389 | -
dihydroxy-acid dehydratase (2,3-dihydroxy-3-methylbutanoate) | (R)-2,3-Dihydroxy-3-methylbutanoate_C5H10O4 -> H2O_H2O + 3-Methyl-2-oxobutanoate_C5H8O3 | cytosol | 4.2.1.9 | BIFADO_00853 | -
3-isopropylmalate dehydrogenase | NAD+_C21H27N7O14P2 + 3-Carboxy-2-hydroxy-4-methylpentanoate_C7H12O5 -> H+ + NADH_C21H29N7O14P2 + 3-Carboxy-4-methyl-2-oxopentanoate_C7H10O5 | cytosol | 1.1.1.85 | BIFADO_01824 | -
2-Oxo-4-methyl-3-carboxypentanoate decarboxylation | H+ + 3-Carboxy-4-methyl-2-oxopentanoate_C7H10O5 -> CO2_CO2 + 4-Methyl-2-oxopentanoate_C6H10O3 | cytosol | - | BIFADO_01824 | -
acetolactate synthase | H+ + 2 Pyruvate_C3H4O3 -> CO2_CO2 + (S)-2-Acetolactate_C5H8O4 | cytosol | 2.2.1.6 | BIFADO_00443 and BIFADO_00444 | -

Genes: FAEPRAA2165_00377, FAEPRAA2165_00373, FAEPRAA2165_00374, FAEPRAA2165_00372, FAEPRAA2165_00371, FAEPRAA2165_00183, FAEPRAA2165_01131, FAEPRAA2165_01128, FAEPRAA2165_01130, FAEPRAA2165_01127, BIFADO_01428, BIFADO_00443, BIFADO_00444, BIFADO_00253, BIFADO_00254, BIFADO_00853, BIFADO_01265, BIFADO_00347, BIFADO_00388, BIFADO_00389, BIFADO_01824

Subsystem: Valine, Leucine, and Isoleucine